A KEGG organism pathway
Organism: Neisseria meningitidis M04-240196 (serogroup B) (Prokaryotes > Bacteria > Betaproteobacteria > Neisseria)
Projected from a reference pathway through KEGG orthologs, so not all of it need apply to this organism.

## Genes
* recJ (NMBM04240196_1328): single-stranded-DNA-specific exonuclease RecJ [K07462; EC 3.1.-.-]
* ssb (NMBM04240196_0756): single-strand binding protein [K03111]
* recO (NMBM04240196_0453): DNA repair protein RecO [K03584]
* recR (NMBM04240196_0967): recombination protein RecR [K06187]
* recA (NMBM04240196_0771): protein RecA [K03553]
* polA (NMBM04240196_1919): DNA polymerase I [K02335; EC 2.7.7.7]
* ruvA (NMBM04240196_0271): Holliday junction DNA helicase RuvA [K03550]
* ruvB (NMBM04240196_0960): Holliday junction DNA helicase RuvB [K03551; EC 5.6.2.4]
* ruvC (NMBM04240196_0796): crossover junction endodeoxyribonuclease RuvC [K01159; EC 3.1.21.10]
* recG (NMBM04240196_1722): ATP-dependent DNA helicase RecG [K03655; EC 5.6.2.4]
* recB (NMBM04240196_1379): exodeoxyribonuclease V, beta subunit [K03582; EC 3.1.11.5]
* recC (NMBM04240196_0515): exodeoxyribonuclease V, gamma subunit [K03583; EC 3.1.11.5]
* recD (NMBM04240196_0971): exodeoxyribonuclease V, alpha subunit [K03581; EC 3.1.11.5]
* dnaE (NMBM04240196_1768): DNA polymerase III, alpha subunit [K02337; EC 2.7.7.7]
* dnaN (NMBM04240196_1837): DNA polymerase III, beta subunit [K02338; EC 2.7.7.7]
* dnaX (NMBM04240196_0773): DNA polymerase III, subunits gamma and tau [K02343; EC 2.7.7.7]
* holA (NMBM04240196_1459): DNA polymerase III, delta subunit [K02340; EC 2.7.7.7]
* holB (NMBM04240196_1395): DNA polymerase III, delta' subunit [K02341; EC 2.7.7.7]
* NMBM04240196_0765: exonuclease, DNA polymerase III, epsilon subunit [K02342; EC 2.7.7.7]
* dnaQ (NMBM04240196_0706): DNA polymerase III, epsilon subunit [K02342; EC 2.7.7.7]
* holC (NMBM04240196_0661): DNA polymerase III, chi subunit [K02339; EC 2.7.7.7]
* priA (NMBM04240196_1614): primosomal protein N' [K04066; EC 5.6.2.4]
* NMBM04240196_0881: putative primosomal replication protein N [K02686]

This pathway is Homologous recombination - Neisseria meningitidis M04-240196 (serogroup B).
KEGG pathway nmq03440
Class: Genetic Information Processing > Replication and repair

Homologous recombination (HR) is essential for the accurate repair of DNA double-strand breaks (DSBs), potentially lethal lesions. HR takes place in the late S-G2 phase of the cell cycle and involves the generation of a single-stranded region of DNA, followed by strand invasion, formation of a Holliday junction, DNA synthesis using the intact strand as a template, branch migration and resolution. It is investigated that RecA/Rad51 family proteins play a central role. The breast cancer susceptibility protein Brca2 and the RecQ helicase BLM (Bloom syndrome mutated) are tumor suppressors that maintain genome integrity, at least in part, through HR.
